recon2 (opencobra/cobratoolbox): Reactions with no subsystem (part 3 of 5)
Organism: an organism or community that the file does not name
696 reactions and 94 genes.

352. glucuronidation of losartan-M6 to losartan-M4 in hepatocytes (LSTNM4hr)
   UDP-alpha-D-glucuronate(3-) + Losartan-E3174/ losartan-M6 => UDP(3-) + Losartan-M4 (glucuronide derivative)  (endoplasmic reticulum)

353. LSTNM4itr
   Losartan-M4 (glucuronide derivative) [cytosol] <=> Losartan-M4 (glucuronide derivative) [endoplasmic reticulum]

354. LST4EXPitr
   Losartan-E3174/ losartan-M6 [endoplasmic reticulum] <=> Losartan-E3174/ losartan-M6 [cytosol]

355. uptake of Losartan-E3174 into hepatocytes via diffusion (LST4EXPTDhc)
   Losartan-E3174/ losartan-M6 [extracellular space] <=> Losartan-E3174/ losartan-M6 [cytosol]

356. formation of losartan-N1-glucuronide in hepatocytes (LSTN1GLUChr)
   UDP-alpha-D-glucuronate(3-) + Losartan => UDP(3-) + Losartan-N1-glucuronide  (endoplasmic reticulum)
   Genes: HGNC:12531

357. LSTN1GLUCitr
   Losartan-N1-glucuronide [cytosol] <=> Losartan-N1-glucuronide [endoplasmic reticulum]

358. oxidation of losartan to Losartan-M1 in hepatocytes (LSTNM1hr)
   H+ + NADPH(4-) + dioxygen + Losartan => H2O + NADP(3-) + Losartan-M1  (endoplasmic reticulum)
   Genes: HGNC:2623 or HGNC:2637

359. LSTNM1itr
   Losartan-M1 [cytosol] <=> Losartan-M1 [endoplasmic reticulum]

360. oxidation of losartan to Losartan-M2 in hepatocytes (LSTNM2hr)
   H+ + NADPH(4-) + dioxygen + Losartan => H2O + NADP(3-) + Losartan-M2  (endoplasmic reticulum)
   Genes: HGNC:2623 or HGNC:2637

361. LSTNM2itr
   Losartan-M2 [cytosol] <=> Losartan-M2 [endoplasmic reticulum]

362. oxidation of losartan to Losartan-M5 in hepatocytes (LSTNM5hr)
   H+ + NADPH(4-) + dioxygen + Losartan => H2O + NADP(3-) + Losartan-M5  (endoplasmic reticulum)
   Genes: HGNC:2623 or HGNC:2637

363. LSTNM5itr
   Losartan-M5 [cytosol] <=> Losartan-M5 [endoplasmic reticulum]

364. glucuronidation of losartan to losartan-M7/Losartan-N2-glucuronide in hepatocytes (LSTNM7hr)
   UDP-alpha-D-glucuronate(3-) + Losartan => UDP(3-) + Losartan-N2-glucuronide / Losartan-M7  (endoplasmic reticulum)
   Genes: HGNC:12530 or HGNC:12531 or HGNC:12535 or HGNC:12536 or HGNC:12539 or HGNC:12540 or HGNC:12541 or HGNC:12547 or HGNC:12554

365. LSTNM7itr
   Losartan-N2-glucuronide / Losartan-M7 [endoplasmic reticulum] <=> Losartan-N2-glucuronide / Losartan-M7 [cytosol]

366. uptake of Losartan-N2-glucuronide / Losartan-M7 into hepatocytes via diffusion (LSTNM7TDhc)
   Losartan-N2-glucuronide / Losartan-M7 [extracellular space] <=> Losartan-N2-glucuronide / Losartan-M7 [cytosol]

367. adenosine transport CNT3 (ADNCNT3tc)
   adenosine [extracellular space] + H+ [extracellular space] <=> adenosine [cytosol] + H+ [cytosol]
   Genes: HGNC:16484 or HGNC:23097

368. cytidine transport in via proton symport, reversible (CYTDt2r)
   cytidine [extracellular space] + H+ [extracellular space] <=> cytidine [cytosol] + H+ [cytosol]
   Genes: HGNC:16484

369. DHEA transport by ABCA11 (DHEASABCCte)
   ATP(4-) [cytosol] + dehydroepiandrosterone sulfate(1-) [cytosol] + H2O [cytosol] => ADP(3-) [cytosol] + dehydroepiandrosterone sulfate(1-) [extracellular space] + H+ [cytosol] + phosphate [cytosol]
   Genes: HGNC:14639

370. dopa transport by ENT4 (DOPAENT4tc)
   dopaminium(1+) [extracellular space] + H+ [extracellular space] <=> dopaminium(1+) [cytosol] + H+ [cytosol]
   Genes: HGNC:23097

371. guanosine transport in via proton symport reversible (GSNt2r)
   guanosine [extracellular space] + H+ [extracellular space] <=> guanosine [cytosol] + H+ [cytosol]
   Genes: HGNC:16484

372. water and glycerol transport by AQP (H2OGLYAQPt)
   glycerol [extracellular space] + H2O [extracellular space] <=> glycerol [cytosol] + H2O [cytosol]
   Genes: HGNC:16029 or HGNC:636 or HGNC:640 or HGNC:643

373. hexadecanoate transport by FAT (HDCAFAPMtc)
   palmitate [extracellular space] => palmitate [cytosol]
   Genes: HGNC:1663 or HGNC:4433

374. inosine transport in via proton symport, reversible (INSt2)
   H+ [extracellular space] + inosine [extracellular space] <=> H+ [cytosol] + inosine [cytosol]
   Genes: HGNC:16484

375. leukotriene transport by ABCA8 (LEUKABCtc)
   ATP(4-) [cytosol] + H2O [cytosol] + leukotriene C4(2-) [extracellular space] => ADP(3-) [cytosol] + H+ [cytosol] + leukotriene C4(2-) [cytosol] + phosphate [cytosol]
   Genes: HGNC:38

376. lignocerate transport by FAT (LGNCFATtc)
   lignocerate [extracellular space] => lignocerate [cytosol]
   Genes: HGNC:1663 or HGNC:4433

377. octadecanoate tranport by FAT (OCDCAFAPMtc)
   stearate [extracellular space] => stearate [cytosol]
   Genes: HGNC:1663 or HGNC:4433

378. phsophatidylcholine transport by ABCA1 (PCHOLABCtc)
   ATP(4-) [cytosol] + H2O [cytosol] + phosphatidylcholine [cytosol] => ADP(3-) [cytosol] + H+ [cytosol] + phosphatidylcholine [extracellular space] + phosphate [cytosol]
   Genes: HGNC:29 or HGNC:33

379. phosphatidylglycerol transport by ABCA3 (PGLYCABCte)
   ATP(4-) [cytosol] + H2O [cytosol] + phosphatidylglycerol(1-) [cytosol] => ADP(3-) [cytosol] + H+ [cytosol] + phosphatidylglycerol(1-) [extracellular space] + phosphate [cytosol]
   Genes: HGNC:33

380. heme transport by ABCG2 (PHEMEABCte)
   ATP(4-) [cytosol] + H2O [cytosol] + ferroheme b [cytosol] => ADP(3-) [cytosol] + H+ [cytosol] + ferroheme b [extracellular space] + phosphate [cytosol]
   Genes: HGNC:74

381. phosphatidylserine transport by ABCA1 (PSHSABCtc)
   ATP(4-) [cytosol] + H2O [cytosol] + phosphatidyl-L-serine(1-) [cytosol] => ADP(3-) [cytosol] + H+ [cytosol] + phosphate [cytosol] + phosphatidyl-L-serine(1-) [extracellular space]
   Genes: HGNC:29

382. vitamin transport by ABCA4 (RETABCtc)
   ATP(4-) [cytosol] + H2O [cytosol] + All-trans-Retinal [extracellular space] => ADP(3-) [cytosol] + H+ [cytosol] + phosphate [cytosol] + All-trans-Retinal [cytosol]
   Genes: HGNC:34

383. serotonin transport by ENT4 (SRTNENT4tc)
   H+ [extracellular space] + serotonin(1+) [extracellular space] <=> H+ [cytosol] + serotonin(1+) [cytosol]
   Genes: HGNC:23097

384. bile acid transport by ABCA8 (TCHOLABCtc)
   ATP(4-) [cytosol] + H2O [cytosol] + taurocholate [extracellular space] => ADP(3-) [cytosol] + H+ [cytosol] + phosphate [cytosol] + taurocholate [cytosol]
   Genes: HGNC:38

385. thymidine transport in via proton symport reversible (THMDt2r)
   H+ [extracellular space] + thymidine [extracellular space] <=> H+ [cytosol] + thymidine [cytosol]
   Genes: HGNC:16484

386. uridine transport in via proton symport reversible (URIt2r)
   H+ [extracellular space] + uridine [extracellular space] <=> H+ [cytosol] + uridine [cytosol]
   Genes: HGNC:16484

387. uptake of 1''-OH-midazolam-glucuronide into hepatocytes (1HMDZGLUChc)
   1'-OH-midazolam-glucuronide [extracellular space] <=> 1'-OH-midazolam-glucuronide [cytosol]

388. 1HMDGLUCitr
   1'-OH-midazolam-glucuronide [endoplasmic reticulum] <=> 1'-OH-midazolam-glucuronide [cytosol]

389. beta oxidation of 3''-S-hydroxy-pravastatin-CoA to tatranor-CoA derivative in hepatocytes, mitochondria (3HPVSTETCOAhcm)
   2 coenzyme A(4-) + 2 FAD + 2 H2O + 2 NAD(1-) + 3'-S-hydroxy-pravastatin-CoA => 2 acetyl-CoA(4-) + 2 FADH2(2-) + 2 H+ + 2 NADH(2-) + dioxygen + 3'-S-hydroxy-pravastatin-tetranor-CoA  (mitochondrion)
   Genes: HGNC:4801 and HGNC:4803 and HGNC:92

390. efflux of 3-OH-acetaminophen into hepatic vein (3OHACMPtev)
   ATP(4-) [cytosol] + H2O [cytosol] + 3-hydroxy-acetaminophen [cytosol] => ADP(3-) [cytosol] + H+ [cytosol] + phosphate [cytosol] + 3-hydroxy-acetaminophen [extracellular space]

391. oxidation of 3-alpha-iso-pravastatin to 5,6-epoxy-3-alpha-iso-pravastatin in hepatocytes (56EPPVShc)
   H+ + NADPH(4-) + 3 dioxygen + 2 3-alpha-iso-pravastatin => 2 H2O + NADP(3-) + 2 5,6-epoxy-3-alpha-iso-pravastatin  (endoplasmic reticulum)
   Genes: HGNC:2637

392. 56EPPVSitr
   5,6-epoxy-3-alpha-iso-pravastatin [endoplasmic reticulum] <=> 5,6-epoxy-3-alpha-iso-pravastatin [cytosol]

393. efflux of 5,6-epoxy-3-alpha-iso-pravastatin into bile (56EPPVSteb)
   ATP(4-) [cytosol] + H2O [cytosol] + 5,6-epoxy-3-alpha-iso-pravastatin [cytosol] => ADP(3-) [cytosol] + H+ [cytosol] + phosphate [cytosol] + 5,6-epoxy-3-alpha-iso-pravastatin [extracellular space]
   Genes: HGNC:42 or HGNC:53 or HGNC:74

394. exit of 5,6-epoxy-3-alpha-iso-pravastatin into hepatic vein (56EPPVStev)
   5,6-epoxy-3-alpha-iso-pravastatin [cytosol] <=> 5,6-epoxy-3-alpha-iso-pravastatin [extracellular space]

395. exit of 5-hydroxy-fluvastatin-glucuronide into hepatic vein for excretion in urine (5OHFVSGLUtev)
   5-hydroxy-fluvastatin-glucuronide [cytosol] <=> 5-hydroxy-fluvastatin-glucuronide [extracellular space]

396. conversion of 6''-beta-carboxy simvastatin lactone to acid form (6CSMVACIDhep)
   H2O + 6'-beta-carboxy-simvastatin-lactone form => H+ + 6'-beta-carboxy-simvastatin-acid form  (cytosol)
   Genes: HGNC:9206

397. efflux of 6''-beta-carboxy-simvastatin-acid form into bile (6CSMVACIDteb)
   ATP(4-) [cytosol] + H2O [cytosol] + 6'-beta-carboxy-simvastatin-acid form [cytosol] => ADP(3-) [cytosol] + H+ [cytosol] + phosphate [cytosol] + 6'-beta-carboxy-simvastatin-acid form [extracellular space]

398. uptake of 6''-beta-hydroxy-lovastatin by hepatocytes (6HLVSTthep)
   6'-beta-hydroxy-lovastatin lactone form [extracellular space] <=> 6'-beta-hydroxy-lovastatin lactone form [cytosol]

399. conversion of lactone form of 6''-beta-hydroxy-lovastatin to acid form (6HLVSTAChep)
   H2O + 6'-beta-hydroxy-lovastatin lactone form => H+ + 6'-beta-hydroxy-lovastatin-acid form  (cytosol)
   Genes: HGNC:9206

400. acid catalyzed rearrangement of 6''-beta-hydroxy-lovastatin-acid form (ISOLVSTAChep)
   6'-beta-hydroxy-lovastatin-acid form => 3'-hydroxy-iso-delta-4',5'-hydroxy acid form of lovastatin  (cytosol)

401. release of 3''-hydroxy-iso-delta-4'',5''-hydroxy acid form of lovastatin into bile (ISOLVSTtbc)
   ATP(4-) [cytosol] + H2O [cytosol] + 3'-hydroxy-iso-delta-4',5'-hydroxy acid form of lovastatin [cytosol] => ADP(3-) [cytosol] + H+ [cytosol] + phosphate [cytosol] + 3'-hydroxy-iso-delta-4',5'-hydroxy acid form of lovastatin [extracellular space]
   Genes: HGNC:40

402. 6HLVSTACIDitr
   6'-beta-hydroxy-lovastatin-acid form [endoplasmic reticulum] <=> 6'-beta-hydroxy-lovastatin-acid form [cytosol]

403. 6HLVSTitr
   6'-beta-hydroxy-lovastatin lactone form [endoplasmic reticulum] <=> 6'-beta-hydroxy-lovastatin lactone form [cytosol]

404. conversion of 6''-beta-hydroxy-methyl simvastatin lactone to acid form (6HMSMVACIDhep)
   H2O + 6'-beta-hydroxy-methyl-simvastatin-lactone form => H+ + 6'-beta-hydroxy-methyl-simvastatin-acid form  (cytosol)
   Genes: HGNC:9206

405. efflux of 6''-beta-hydroxy-methyl-simvastatin-acid into bile (6HMSMVACIDteb)
   ATP(4-) [cytosol] + H2O [cytosol] + 6'-beta-hydroxy-methyl-simvastatin-acid form [cytosol] => ADP(3-) [cytosol] + H+ [cytosol] + phosphate [cytosol] + 6'-beta-hydroxy-methyl-simvastatin-acid form [extracellular space]

406. uptake of 6''-exomethylene-lovastatin by hepatocytes (6MELVSTthep)
   6'-exomethylene-lovastatin lactone form [extracellular space] <=> 6'-exomethylene-lovastatin lactone form [cytosol]

407. conversion of lactone form of 6''-exomethylene-lovastatin to acid form (6MELACAChep)
   H2O + 6'-exomethylene-lovastatin lactone form => H+ + 6'-exomethylene-lovastatin-acid form  (cytosol)
   Genes: HGNC:9206

408. release of 6''-exomethylene-lovastatin-acid form into bile (6MELVACtbc)
   ATP(4-) [cytosol] + H2O [cytosol] + 6'-exomethylene-lovastatin-acid form [cytosol] => ADP(3-) [cytosol] + H+ [cytosol] + phosphate [cytosol] + 6'-exomethylene-lovastatin-acid form [extracellular space]
   Genes: HGNC:40

409. 6MELVACIDitr
   6'-exomethylene-lovastatin-acid form [endoplasmic reticulum] <=> 6'-exomethylene-lovastatin-acid form [cytosol]

410. 6MELVSTitr
   6'-exomethylene-lovastatin lactone form [endoplasmic reticulum] <=> 6'-exomethylene-lovastatin lactone form [cytosol]

411. exit of 6-hydroxy-fluvastatin-glucuronide into hepatic vein for excretion in urine (6OHFVSGLUtev)
   6-hydroxy-fluvastatin-glucuronide [cytosol] <=> 6-hydroxy-fluvastatin-glucuronide [extracellular space]

412. efflux of 6-hydroxy-fluvastatin into bile for excretion into faeces (6OHFVSteb)
   ATP(4-) [cytosol] + H2O [cytosol] + 6-hydroxy-fluvastatin [cytosol] => ADP(3-) [cytosol] + H+ [cytosol] + phosphate [cytosol] + 6-hydroxy-fluvastatin [extracellular space]

413. oxidation of 3-alpha-iso-pravastatin to 7-hydroxy-3-alpha-iso-pravastatin in hepatocytes (7HPVShc)
   H+ + NADPH(4-) + 3 dioxygen + 2 3-alpha-iso-pravastatin => 2 H2O + NADP(3-) + 2 7-hydroxy-3-alpha-iso-pravastatin  (endoplasmic reticulum)
   Genes: HGNC:2637

414. 7HPVSitr
   7-hydroxy-3-alpha-iso-pravastatin [endoplasmic reticulum] <=> 7-hydroxy-3-alpha-iso-pravastatin [cytosol]

415. efflux of 7-hydroxy-3-alpha-iso-pravastatin into bile (7HPVSteb)
   ATP(4-) [cytosol] + H2O [cytosol] + 7-hydroxy-3-alpha-iso-pravastatin [cytosol] => ADP(3-) [cytosol] + H+ [cytosol] + phosphate [cytosol] + 7-hydroxy-3-alpha-iso-pravastatin [extracellular space]
   Genes: HGNC:42 or HGNC:53 or HGNC:74

416. exit of 7-hydroxy-3-alpha-iso-pravastatin into hepatic vein (7HPVStev)
   7-hydroxy-3-alpha-iso-pravastatin [cytosol] <=> 7-hydroxy-3-alpha-iso-pravastatin [extracellular space]

417. uptake of allopurinol by the enterocytes (ALLOP2tu)
   H+ [extracellular space] + allopurinol [extracellular space] => H+ [cytosol] + allopurinol [cytosol]
   Genes: HGNC:16484

418. oxidation of allopurinol to oxypurinol in hepatocytes (ALLOPOXDhep)
   H2O + dioxygen + allopurinol => hydrogen peroxide + oxypurinol  (cytosol)
   Genes: HGNC:12805 or HGNC:553

419. conjugation of oxypurinol to oxypurinol-1-riboside (OXYP1CONJ)
   oxypurinol + udp-ribose => H+ + UDP(3-) + oxypurinol-1-riboside  (cytosol)

420. release of oxypurinol-1-riboside into hepatic vein (OXYPR1tehv)
   oxypurinol-1-riboside [cytosol] <=> oxypurinol-1-riboside [extracellular space]

421. conjugation of oxypurinol to oxypurinol-7-riboside (OXYP2CONJ)
   oxypurinol + udp-ribose => H+ + UDP(3-) + oxypurinol-7-riboside  (cytosol)

422. release of oxypurinol-7-riboside into hepatic vein (OXYPR7tehv)
   oxypurinol-7-riboside [cytosol] <=> oxypurinol-7-riboside [extracellular space]

423. uptake of oxypurinol by hepatocytes (OXYPthc)
   oxypurinol [extracellular space] <=> oxypurinol [cytosol]
   Genes: HGNC:10971

424. release of oxypurinol into portal blood (OXYPtepv)
   H+ [cytosol] + oxypurinol [cytosol] <=> H+ [extracellular space] + oxypurinol [extracellular space]

425. uptake of allopurinol by the hepatocytes (ALLOPtepvb)
   allopurinol [extracellular space] <=> allopurinol [cytosol]
   Genes: HGNC:10971

426. uptake of allopurinol by the enterocytes (ALLOP1tu)
   sodium(1+) [extracellular space] + allopurinol [extracellular space] => sodium(1+) [cytosol] + allopurinol [cytosol]
   Genes: HGNC:11001 or HGNC:11002 or HGNC:16484

427. efflux of AM1Ac-cyclosporine into hepatic vein (AM1ACCStev)
   AM1Ac (cyclosporine) [cytosol] <=> AM1Ac (cyclosporine) [extracellular space]

428. efflux of AM1c-glucuronide into bile (AM1CGLCteb)
   ATP(4-) [cytosol] + H2O [cytosol] + AM1c-glucuronide (cyclosporine) [cytosol] => ADP(3-) [cytosol] + H+ [cytosol] + phosphate [cytosol] + AM1c-glucuronide (cyclosporine) [extracellular space]

429. release of S-carboxy ibuprofen glucuronide into hepatic vein (CARBIBUP_SGLUthv)
   S-carboxy ibuprofen glucuronide [cytosol] <=> S-carboxy ibuprofen glucuronide [extracellular space]

430. release of R-carboxy ibuprofen into hepatic vein (CARIBUP_Rthv)
   R-carboxy ibuprofen [cytosol] <=> R-carboxy ibuprofen [extracellular space]

431. release of S-carboxy ibuprofen into hepatic vein (CARIBUP_Sthv)
   S-carboxy ibuprofen [cytosol] <=> S-carboxy ibuprofen [extracellular space]

432. exit of deoxy-fluvastatin-dinor into hepatic vein for excretion in urine (DEOXFVStev)
   deoxy-fluvastatin-dinor [cytosol] <=> deoxy-fluvastatin-dinor [extracellular space]

433. efflux of N-desisopropyl-fluvastatin into bile for excretion into faeces (DESFVSteb)
   ATP(4-) [cytosol] + H2O [cytosol] + N-desisopropyl-fluvastatin [cytosol] => ADP(3-) [cytosol] + H+ [cytosol] + phosphate [cytosol] + N-desisopropyl-fluvastatin [extracellular space]

434. efflux of 31-O-Desmethyl,19-Hydroxy,37, 39-Epoxy-tacrolimus into bile (EPOXTACteb)
   ATP(4-) [cytosol] + H2O [cytosol] + 31-O-Desmethyl,19-Hydroxy,37, 39-Epoxy-tacrolimus [cytosol] => ADP(3-) [cytosol] + H+ [cytosol] + phosphate [cytosol] + 31-O-Desmethyl,19-Hydroxy,37, 39-Epoxy-tacrolimus [extracellular space]

435. exit of 31-O-Desmethyl,19-Hydroxy,37, 39-Epoxy-tacrolimus into hepatic vein (EPOXTACtev)
   31-O-Desmethyl,19-Hydroxy,37, 39-Epoxy-tacrolimus [cytosol] => 31-O-Desmethyl,19-Hydroxy,37, 39-Epoxy-tacrolimus [extracellular space]

436. exit of des-isopropyl-dihydro-fluvastatin-tetranor-glucuronide into hepatic vein for excretion in urine (FVSTETGLUtev)
   des-isopropyl-dihydro-fluvastatin-tetranor-glucuronide [cytosol] <=> des-isopropyl-dihydro-fluvastatin-tetranor-glucuronide [extracellular space]

437. exit of des-isopropyl-dihydro-fluvastatin-tetranor into hepatic vein for excretion in urine (FVSTETtev)
   des-isopropyl-dihydro-fluvastatin-tetranor [cytosol] <=> des-isopropyl-dihydro-fluvastatin-tetranor [extracellular space]

438. efflux of glucuronide-conjugate of 3-methoxy-acetaminophen into hepatic vein (GLC3MEACPtev)
   ATP(4-) [cytosol] + H2O [cytosol] + glucuronide-conjugate of 3-methoxy-acetaminophen [cytosol] => ADP(3-) [cytosol] + H+ [cytosol] + phosphate [cytosol] + glucuronide-conjugate of 3-methoxy-acetaminophen [extracellular space]

439. glucuronidation of thiomethyl-acetaminophen conjugate in hepatocytes (GTACMPhr)
   UDP-alpha-D-glucuronate(3-) + thiomethyl-conjugate-acetaminophen => H+ + UDP(3-) + glucuronide-thiomethyl-acetaminophen conjugate  (endoplasmic reticulum)

440. GTACMPitr
   glucuronide-thiomethyl-acetaminophen conjugate [cytosol] <=> glucuronide-thiomethyl-acetaminophen conjugate [endoplasmic reticulum]

441. efflux of glucuronide-thiomethyl-acetaminophen conjugate into hepatic vein (GTACMPtev)
   ATP(4-) [cytosol] + H2O [cytosol] + glucuronide-thiomethyl-acetaminophen conjugate [cytosol] => ADP(3-) [cytosol] + H+ [cytosol] + phosphate [cytosol] + glucuronide-thiomethyl-acetaminophen conjugate [extracellular space]

442. efflux of Losartan-N1-glucuronide into hepatic vein (LSTN1GLUCtev)
   Losartan-N1-glucuronide [cytosol] <=> Losartan-N1-glucuronide [extracellular space]

443. efflux of Losartan-M1 into hepatic vein (LSTNM1tev)
   Losartan-M1 [cytosol] <=> Losartan-M1 [extracellular space]

444. efflux of Losartan-M2 into hepatic vein (LSTNM2tev)
   Losartan-M2 [cytosol] <=> Losartan-M2 [extracellular space]

445. efflux of Losartan-M4 (glucuronide derivative) into hepatic vein (LSTNM4tev)
   Losartan-M4 (glucuronide derivative) [cytosol] <=> Losartan-M4 (glucuronide derivative) [extracellular space]

446. efflux of Losartan-M5 into hepatic vein (LSTNM5tev)
   Losartan-M5 [cytosol] <=> Losartan-M5 [extracellular space]

447. efflux of N-desmethyl-rosuvastatin into bile (NDERSVteb)
   ATP(4-) [cytosol] + H2O [cytosol] + N-desmethyl-rosuvastatin [cytosol] => ADP(3-) [cytosol] + H+ [cytosol] + phosphate [cytosol] + N-desmethyl-rosuvastatin [extracellular space]
   Genes: HGNC:74

448. exit of lactone form of nifedipine into portal vein (NFDLACtep)
   lactone form of nifedipine [cytosol] <=> lactone form of nifedipine [extracellular space]

449. efflux of pitavastatin-M3 into bile (PTVSTM3eb)
   ATP(4-) [cytosol] + H2O [cytosol] + pitavastatin-M3 [cytosol] => ADP(3-) [cytosol] + H+ [cytosol] + phosphate [cytosol] + pitavastatin-M3 [extracellular space]
   Genes: HGNC:74

450. efflux of rosuvastatin-5S-lactone into bile (RSVLACteb)
   ATP(4-) [cytosol] + H2O [cytosol] + rosuvastatin-5S-lactone [cytosol] => ADP(3-) [cytosol] + H+ [cytosol] + phosphate [cytosol] + rosuvastatin-5S-lactone [extracellular space]
   Genes: HGNC:74

451. conversion of lactone to open acid form of rosuvastatin (RSVSPONhc)
   2 H2O + rosuvastatin-5S-lactone => 2 H+ + rosuvastatin  (cytosol)
   Genes: HGNC:9206

452. release of taurine conjugate of S-ibuprofen into hepatic vein (TAURIBUP_Sthv)
   taurine conjugate of S-ibuprofen [cytosol] <=> taurine conjugate of S-ibuprofen [extracellular space]

453. formation of thiomethyl-sulphoxide-conjugate of acetaminophen in hepatocytes (THSACMPhr)
   H+ + NADPH(4-) + dioxygen + thiomethyl-conjugate-acetaminophen => H2O + NADP(3-) + thiomethyl-sulphoxide-conjugate-acetaminophen  (endoplasmic reticulum)

454. glucuronidation of thiomethyl-sulphoxide-conjugate of acetaminophen in hepatocytes (TSACMGLUChr)
   UDP-alpha-D-glucuronate(3-) + thiomethyl-sulphoxide-conjugate-acetaminophen => H+ + UDP(3-) + thiomethyl-sulphoxide-acetaminophen-glucuronide  (endoplasmic reticulum)

455. TSACMGLUCitr
   thiomethyl-sulphoxide-acetaminophen-glucuronide [cytosol] <=> thiomethyl-sulphoxide-acetaminophen-glucuronide [endoplasmic reticulum]

456. THSACMPitr
   thiomethyl-sulphoxide-conjugate-acetaminophen [endoplasmic reticulum] <=> thiomethyl-sulphoxide-conjugate-acetaminophen [cytosol]

457. sulphation of thiomethyl-sulphoxide-conjugate of acetaminophen in hepatocytes (TSACMSULhc)
   3'-phosphonato-5'-adenylyl sulfate(4-) + thiomethyl-sulphoxide-conjugate-acetaminophen => H+ + adenosine 3',5'-bismonophosphate(4-) + thiomethyl-sulphoxide-acetaminophen-sulphate  (cytosol)

458. efflux of thiomethyl-sulphoxide-acetaminophen-sulphate into hepatic vein (TSACMSULtev)
   ATP(4-) [cytosol] + H2O [cytosol] + thiomethyl-sulphoxide-acetaminophen-sulphate [cytosol] => ADP(3-) [cytosol] + H+ [cytosol] + phosphate [cytosol] + thiomethyl-sulphoxide-acetaminophen-sulphate [extracellular space]

459. efflux of thiomethyl-sulphoxide-acetaminophen-glucuronide into hepatic vein (TSACGLUCtev)
   ATP(4-) [cytosol] + H2O [cytosol] + thiomethyl-sulphoxide-acetaminophen-glucuronide [cytosol] => ADP(3-) [cytosol] + H+ [cytosol] + phosphate [cytosol] + thiomethyl-sulphoxide-acetaminophen-glucuronide [extracellular space]

460. 1HIBUPGLUitr
   1-hydroxy S-ibuprofen-glucuronide [endoplasmic reticulum] <=> 1-hydroxy S-ibuprofen-glucuronide [cytosol]

461. release of 1-hydroxy S-ibuprofen-glucuronide into hepatic vein (1HIBUPGLUC_Sthv)
   1-hydroxy S-ibuprofen-glucuronide [cytosol] <=> 1-hydroxy S-ibuprofen-glucuronide [extracellular space]

462. 2HIBUPGLUC Sitr (2HIBUPGLUC_Sitr)
   2-hydroxy S-ibuprofen-glucuronide [endoplasmic reticulum] <=> 2-hydroxy S-ibuprofen-glucuronide [cytosol]

463. release of 2-hydroxy S-ibuprofen-glucuronide into hepatic vein (2HIBUPGLUC_Sthv)
   2-hydroxy S-ibuprofen-glucuronide [cytosol] <=> 2-hydroxy S-ibuprofen-glucuronide [extracellular space]

464. 3HIBUPGLUC Sitr (3HIBUPGLUC_Sitr)
   3-hydroxy S-ibuprofen-glucuronide [endoplasmic reticulum] <=> 3-hydroxy S-ibuprofen-glucuronide [cytosol]

465. release of 3-hydroxy S-ibuprofen-glucuronide into hepatic vein (3HIBUPGLUC_Sthv)
   3-hydroxy S-ibuprofen-glucuronide [cytosol] <=> 3-hydroxy S-ibuprofen-glucuronide [extracellular space]

466. 3OHACMPitr
   3-hydroxy-acetaminophen [cytosol] <=> 3-hydroxy-acetaminophen [endoplasmic reticulum]

467. AM1ACCSitr
   AM1Ac (cyclosporine) [cytosol] <=> AM1Ac (cyclosporine) [endoplasmic reticulum]

468. AM1CGLCitr
   AM1c-glucuronide (cyclosporine) [cytosol] <=> AM1c-glucuronide (cyclosporine) [endoplasmic reticulum]

469. CARIBUP Sitr (CARIBUP_Sitr)
   S-carboxy ibuprofen [cytosol] <=> S-carboxy ibuprofen [endoplasmic reticulum]

470. glucuronidation of S-carboxy ibuprofen (CARIBUP_SGLUhep)
   UDP-alpha-D-glucuronate(3-) + S-carboxy ibuprofen => UDP(3-) + S-carboxy ibuprofen glucuronide  (endoplasmic reticulum)
   Genes: HGNC:12535 or HGNC:12541 or HGNC:12554

471. CARIBUPGLU Sitr (CARIBUPGLU_Sitr)
   S-carboxy ibuprofen glucuronide [cytosol] <=> S-carboxy ibuprofen glucuronide [endoplasmic reticulum]

472. DSPVSitr
   desacyl dehydro-pravastatin [endoplasmic reticulum] <=> desacyl dehydro-pravastatin [cytosol]

473. efflux of desacyl dehydro-pravastatin into bile (DSPVSteb)
   ATP(4-) [cytosol] + H2O [cytosol] + desacyl dehydro-pravastatin [cytosol] => ADP(3-) [cytosol] + H+ [cytosol] + phosphate [cytosol] + desacyl dehydro-pravastatin [extracellular space]
   Genes: HGNC:42 or HGNC:53 or HGNC:74

474. exit of desacyl dehydro-pravastatin into hepatic vein (DSPVStev)
   desacyl dehydro-pravastatin [cytosol] <=> desacyl dehydro-pravastatin [extracellular space]

475. FVSTETitr
   des-isopropyl-dihydro-fluvastatin-tetranor [cytosol] <=> des-isopropyl-dihydro-fluvastatin-tetranor [endoplasmic reticulum]

476. glucuronidation of des-isopropyl-dihydro-fluvastatin-tetranor (FVSTETGLUhc)
   UDP-alpha-D-glucuronate(3-) + des-isopropyl-dihydro-fluvastatin-tetranor => H+ + UDP(3-) + des-isopropyl-dihydro-fluvastatin-tetranor-glucuronide  (endoplasmic reticulum)

477. FVSTETGLUitr
   des-isopropyl-dihydro-fluvastatin-tetranor-glucuronide [cytosol] <=> des-isopropyl-dihydro-fluvastatin-tetranor-glucuronide [endoplasmic reticulum]

478. IBUPGLUCitr
   ibuprofen acyl glucuronide [endoplasmic reticulum] <=> ibuprofen acyl glucuronide [cytosol]

479. uptake of ibuprofen acyl glucuronide into hepatocytes (IBUPGLUCtchep)
   ibuprofen acyl glucuronide [extracellular space] <=> ibuprofen acyl glucuronide [cytosol]

480. release of iboprofen acyl glucuronides into the portal blood (IBUPGLUCtpvb)
   ATP(4-) [cytosol] + H2O [cytosol] + ibuprofen acyl glucuronide [cytosol] => ADP(3-) [cytosol] + H+ [cytosol] + phosphate [cytosol] + ibuprofen acyl glucuronide [extracellular space]

481. PROFVSCOAitx
   des-isoproylpropionic-acid-fluvastatin-CoA [peroxisome] <=> des-isoproylpropionic-acid-fluvastatin-CoA [cytosol]

482. TMACMPitr
   thiomethyl-conjugate-acetaminophen [endoplasmic reticulum] <=> thiomethyl-conjugate-acetaminophen [cytosol]

483. sulphation of thiomethyl-acetaminophen conjugate in hepatocytes (STACMPhc)
   3'-phosphonato-5'-adenylyl sulfate(4-) + thiomethyl-conjugate-acetaminophen => H+ + adenosine 3',5'-bismonophosphate(4-) + sulphate-conjugate of thiomethyl-acetaminophen  (cytosol)

484. efflux of sulphate-thiomethyl-acetaminophen conjugate into hepatic vein (STACMPtev)
   ATP(4-) [cytosol] + H2O [cytosol] + sulphate-conjugate of thiomethyl-acetaminophen [cytosol] => ADP(3-) [cytosol] + H+ [cytosol] + phosphate [cytosol] + sulphate-conjugate of thiomethyl-acetaminophen [extracellular space]

485. H2O2itr
   hydrogen peroxide [endoplasmic reticulum] <=> hydrogen peroxide [cytosol]

486. UDPRIBc
   H2O + NAD(1-) + UDP-alpha-D-glucuronate(3-) => CO2 + NADH(2-) + udp-ribose  (cytosol)

487. PAPSitr
   3'-phosphonato-5'-adenylyl sulfate(4-) [endoplasmic reticulum] <=> 3'-phosphonato-5'-adenylyl sulfate(4-) [cytosol]

488. sulphation of acetaminophen in hepatocytes (ACMPShc)
   3'-phosphonato-5'-adenylyl sulfate(4-) + acetaminophen/paracetamol => H+ + adenosine 3',5'-bismonophosphate(4-) + sulphate-conjugate-acetaminophen  (cytosol)
   Genes: HGNC:11453

489. efflux of acetaminophen-sulphate into hepatic vein (SULPACMPtev)
   ATP(4-) [cytosol] + H2O [cytosol] + sulphate-conjugate-acetaminophen [cytosol] => ADP(3-) [cytosol] + H+ [cytosol] + phosphate [cytosol] + sulphate-conjugate-acetaminophen [extracellular space]
   Genes: HGNC:54 or HGNC:55

490. conjugation of cyclosporine with sulphate for excretion in hepatocytes (CSASULPhc)
   3'-phosphonato-5'-adenylyl sulfate(4-) + cyclosporine => H+ + adenosine 3',5'-bismonophosphate(4-) + cyclosporine-sulphate  (cytosol)

491. efflux of cyclosporine-sulphate into bile (CSASULPteb)
   ATP(4-) [cytosol] + H2O [cytosol] + cyclosporine-sulphate [cytosol] => ADP(3-) [cytosol] + H+ [cytosol] + phosphate [cytosol] + cyclosporine-sulphate [extracellular space]

492. efflux of cyclosporine-sulphate into hepatic vein (CSASULPtev)
   cyclosporine-sulphate [cytosol] <=> cyclosporine-sulphate [extracellular space]

493. hexanoate transport via diffusion (HXt)
   hexanoate [extracellular space] <=> hexanoate [cytosol]

494. C160 transport into the mitochondria (C60CRNt)
   O-hexanoylcarnitine [cytosol] => O-hexanoylcarnitine [mitochondrion]
   Genes: HGNC:1421

495. carnitine O-hexanoyl transferase (C60CPT2)
   coenzyme A(4-) + O-hexanoylcarnitine => (R)-carnitine + hexanoyl-CoA(4-)  (mitochondrion)
   Genes: HGNC:2330

496. Beta oxidation of med/long chain fatty acid (FAOXC6040m)
   coenzyme A(4-) + FAD + H2O + hexanoyl-CoA(4-) + NAD(1-) => acetyl-CoA(4-) + butyryl-CoA(4-) + FADH2(2-) + H+ + NADH(2-)  (mitochondrion)
   Genes: (HGNC:4801 and HGNC:4803 and HGNC:88) or (HGNC:4801 and HGNC:4803 and HGNC:89) or (HGNC:4801 and HGNC:4803 and HGNC:90) or (HGNC:4801 and HGNC:4803 and HGNC:91)

497. Beta oxidation of med/long chain fatty acid (FAOXC4020m)
   butyryl-CoA(4-) + coenzyme A(4-) + FAD + H2O + NAD(1-) => 2 acetyl-CoA(4-) + FADH2(2-) + H+ + NADH(2-)  (mitochondrion)
   Genes: (HGNC:4801 and HGNC:4803 and HGNC:88) or (HGNC:4801 and HGNC:4803 and HGNC:89) or (HGNC:4801 and HGNC:4803 and HGNC:90)

498. C160 transport into the mitochondria (C100CRNt)
   O-decanoylcarnitine [cytosol] => O-decanoylcarnitine [mitochondrion]
   Genes: HGNC:1421

499. carnitine O-hexanoyl transferase (C100CPT2)
   coenzyme A(4-) + O-decanoylcarnitine => (R)-carnitine + decanoyl-CoA(4-)  (mitochondrion)
   Genes: HGNC:2330

500. Beta oxidation of long chain fatty acid (FAOXC10080m)
   coenzyme A(4-) + decanoyl-CoA(4-) + FAD + H2O + NAD(1-) => acetyl-CoA(4-) + FADH2(2-) + H+ + NADH(2-) + octanoyl-CoA(4-)  (mitochondrion)
   Genes: (HGNC:4801 and HGNC:4803 and HGNC:88) or (HGNC:4801 and HGNC:4803 and HGNC:89) or (HGNC:4801 and HGNC:4803 and HGNC:92)

501. Beta oxidation of med/long chain fatty acid (FAOXC8060m)
   coenzyme A(4-) + FAD + H2O + NAD(1-) + octanoyl-CoA(4-) => acetyl-CoA(4-) + FADH2(2-) + H+ + hexanoyl-CoA(4-) + NADH(2-)  (mitochondrion)
   Genes: (HGNC:4801 and HGNC:4803 and HGNC:88) or (HGNC:4801 and HGNC:4803 and HGNC:89)

502. transport into the mitochondria (carnitine) (C120CRNt)
   O-lauroyl-L-carnitine [cytosol] => O-lauroyl-L-carnitine [mitochondrion]
   Genes: HGNC:1421

503. carnitine transferase (C120CPT2)
   coenzyme A(4-) + O-lauroyl-L-carnitine => (R)-carnitine + lauroyl-CoA(4-)  (mitochondrion)
   Genes: HGNC:2330

504. Beta oxidation of long chain fatty acid (FAOXC120100m)
   coenzyme A(4-) + lauroyl-CoA(4-) + FAD + H2O + NAD(1-) => acetyl-CoA(4-) + decanoyl-CoA(4-) + FADH2(2-) + H+ + NADH(2-)  (mitochondrion)
   Genes: (HGNC:4801 and HGNC:4803 and HGNC:88) or (HGNC:4801 and HGNC:4803 and HGNC:89) or (HGNC:4801 and HGNC:4803 and HGNC:92)

505. Beta oxidation of long chain fatty acid (FAOXC160140m)
   coenzyme A(4-) + FAD + H2O + NAD(1-) + palmitoyl-CoA(4-) => acetyl-CoA(4-) + FADH2(2-) + H+ + NADH(2-) + myristoyl-CoA(4-)  (mitochondrion)
   Genes: (HGNC:21497 and HGNC:4801 and HGNC:4803) or (HGNC:4801 and HGNC:4803 and HGNC:88) or (HGNC:4801 and HGNC:4803 and HGNC:89) or (HGNC:4801 and HGNC:4803 and HGNC:92)

506. Beta oxidation of long chain fatty acid (FAOXC140120m)
   coenzyme A(4-) + FAD + H2O + NAD(1-) + myristoyl-CoA(4-) => acetyl-CoA(4-) + lauroyl-CoA(4-) + FADH2(2-) + H+ + NADH(2-)  (mitochondrion)
   Genes: (HGNC:21497 and HGNC:4801 and HGNC:4803) or (HGNC:4801 and HGNC:4803 and HGNC:88) or (HGNC:4801 and HGNC:4803 and HGNC:89) or (HGNC:4801 and HGNC:4803 and HGNC:92)

507. Beta oxidation fatty acid (FAOXC161140m)
   coenzyme A(4-) + H2O + (E)-hexadec-2-enoyl-CoA(4-) + NAD(1-) => acetyl-CoA(4-) + H+ + NADH(2-) + myristoyl-CoA(4-)  (mitochondrion)
   Genes: HGNC:4801 and HGNC:4803

508. Beta oxidation of long chain fatty acid (odd chain) (FAOXC170150m)
   coenzyme A(4-) + FAD + H2O + heptadecanoyl coa + NAD(1-) => acetyl-CoA(4-) + FADH2(2-) + H+ + NADH(2-) + pentadecanoyl Coenzyme A  (mitochondrion)
   Genes: (HGNC:21497 and HGNC:4801 and HGNC:4803) or (HGNC:4801 and HGNC:4803 and HGNC:88) or (HGNC:4801 and HGNC:4803 and HGNC:89) or (HGNC:4801 and HGNC:4803 and HGNC:92)

509. Beta oxidation of long chain fatty acid (odd chain) (FAOXC150130m)
   coenzyme A(4-) + FAD + H2O + NAD(1-) + pentadecanoyl Coenzyme A => acetyl-CoA(4-) + FADH2(2-) + H+ + NADH(2-) + tridecanoyl-CoA(4-)  (mitochondrion)
   Genes: (HGNC:21497 and HGNC:4801 and HGNC:4803) or (HGNC:4801 and HGNC:4803 and HGNC:88) or (HGNC:4801 and HGNC:4803 and HGNC:89) or (HGNC:4801 and HGNC:4803 and HGNC:92)

510. Beta oxidation of long chain fatty acid (odd chain) (FAOXC130110m)
   coenzyme A(4-) + FAD + H2O + NAD(1-) + tridecanoyl-CoA(4-) => acetyl-CoA(4-) + FADH2(2-) + H+ + NADH(2-) + undecanoyl-CoA(4-)  (mitochondrion)
   Genes: (HGNC:21497 and HGNC:4801 and HGNC:4803) or (HGNC:4801 and HGNC:4803 and HGNC:88) or (HGNC:4801 and HGNC:4803 and HGNC:89) or (HGNC:4801 and HGNC:4803 and HGNC:92)

511. Beta oxidation of long chain fatty acid (odd chain) (FAOXC11090m)
   coenzyme A(4-) + FAD + H2O + NAD(1-) + undecanoyl-CoA(4-) => acetyl-CoA(4-) + FADH2(2-) + H+ + NADH(2-) + nonanoyl-CoA(4-)  (mitochondrion)
   Genes: (HGNC:4801 and HGNC:4803 and HGNC:88) or (HGNC:4801 and HGNC:4803 and HGNC:89) or (HGNC:4801 and HGNC:4803 and HGNC:92)

512. Beta oxidation of long chain fatty acid (odd chain) (FAOXC9070m)
   coenzyme A(4-) + FAD + H2O + NAD(1-) + nonanoyl-CoA(4-) => acetyl-CoA(4-) + FADH2(2-) + H+ + NADH(2-) + heptanoyl-CoA(4-)  (mitochondrion)
   Genes: (HGNC:4801 and HGNC:4803 and HGNC:88) or (HGNC:4801 and HGNC:4803 and HGNC:89) or (HGNC:4801 and HGNC:4803 and HGNC:92)

513. Beta oxidation of long chain fatty acid (odd chain) (FAOXC7050m)
   coenzyme A(4-) + FAD + H2O + NAD(1-) + heptanoyl-CoA(4-) => acetyl-CoA(4-) + FADH2(2-) + H+ + NADH(2-) + pentanoyl-CoA(4-)  (mitochondrion)
   Genes: (HGNC:4801 and HGNC:4803 and HGNC:88) or (HGNC:4801 and HGNC:4803 and HGNC:89) or (HGNC:4801 and HGNC:4803 and HGNC:90) or (HGNC:4801 and HGNC:4803 and HGNC:91)

514. Beta oxidation of long chain fatty acid (odd chain) (FAOXC5030m)
   coenzyme A(4-) + FAD + H2O + NAD(1-) + pentanoyl-CoA(4-) => acetyl-CoA(4-) + FADH2(2-) + H+ + NADH(2-) + propionyl-CoA(4-)  (mitochondrion)
   Genes: (HGNC:4801 and HGNC:4803 and HGNC:88) or (HGNC:4801 and HGNC:4803 and HGNC:89) or (HGNC:4801 and HGNC:4803 and HGNC:90) or (HGNC:4801 and HGNC:4803 and HGNC:91)

515. FAOXC181 11Em (FAOXC181_11Em)
   coenzyme A(4-) + FAD + H2O + NAD(1-) + (11E)-octadecenoyl-CoA(4-) => acetyl-CoA(4-) + FADH2(2-) + H+ + NADH(2-) + trans-9-octadecenoyl-CoA(4-)  (mitochondrion)
   Genes: (HGNC:21497 and HGNC:4801 and HGNC:4803) or (HGNC:4801 and HGNC:4803 and HGNC:88) or (HGNC:4801 and HGNC:4803 and HGNC:89) or (HGNC:4801 and HGNC:4803 and HGNC:92)

516. FAOXC161 9Em (FAOXC161_9Em)
   coenzyme A(4-) + FAD + H2O + NAD(1-) + trans-9-octadecenoyl-CoA(4-) => acetyl-CoA(4-) + FADH2(2-) + H+ + NADH(2-) + c141 7Ecoa m  (mitochondrion)
   Genes: (HGNC:21497 and HGNC:4801 and HGNC:4803) or (HGNC:4801 and HGNC:4803 and HGNC:88) or (HGNC:4801 and HGNC:4803 and HGNC:89) or (HGNC:4801 and HGNC:4803 and HGNC:92)

517. FAOXC141 7Em (FAOXC141_7Em)
   coenzyme A(4-) + FAD + H2O + NAD(1-) + c141 7Ecoa m => acetyl-CoA(4-) + FADH2(2-) + H+ + NADH(2-) + c121 5Ecoa m  (mitochondrion)
   Genes: (HGNC:21497 and HGNC:4801 and HGNC:4803) or (HGNC:4801 and HGNC:4803 and HGNC:88) or (HGNC:4801 and HGNC:4803 and HGNC:89) or (HGNC:4801 and HGNC:4803 and HGNC:92)

518. FAOXC121 5Em (FAOXC121_5Em)
   coenzyme A(4-) + FAD + H2O + NAD(1-) + c121 5Ecoa m => acetyl-CoA(4-) + trans-dec-3-enoyl-CoA(4-) + FADH2(2-) + H+ + NADH(2-)  (mitochondrion)
   Genes: (HGNC:4801 and HGNC:4803 and HGNC:88) or (HGNC:4801 and HGNC:4803 and HGNC:89) or (HGNC:4801 and HGNC:4803 and HGNC:92)

519. FAOXC101 3Em (FAOXC101_3Em)
   coenzyme A(4-) + trans-dec-3-enoyl-CoA(4-) + H2O + NAD(1-) => acetyl-CoA(4-) + H+ + NADH(2-) + octanoyl-CoA(4-)  (mitochondrion)
   Genes: (HGNC:14601 and HGNC:4801 and HGNC:4803) or (HGNC:2703 and HGNC:4801 and HGNC:4803)

520. FAOXC181 9Em (FAOXC181_9Em)
   coenzyme A(4-) + FAD + H2O + NAD(1-) + trans-2-octadecenoyl-CoA => acetyl-CoA(4-) + FADH2(2-) + H+ + NADH(2-) + c161 7Ecoa m  (mitochondrion)
   Genes: (HGNC:21497 and HGNC:4801 and HGNC:4803) or (HGNC:4801 and HGNC:4803 and HGNC:88) or (HGNC:4801 and HGNC:4803 and HGNC:89) or (HGNC:4801 and HGNC:4803 and HGNC:92)

521. FAOXC161 7Em (FAOXC161_7Em)
   coenzyme A(4-) + FAD + H2O + NAD(1-) + c161 7Ecoa m => acetyl-CoA(4-) + FADH2(2-) + H+ + NADH(2-) + c141 5Ecoa m  (mitochondrion)
   Genes: (HGNC:21497 and HGNC:4801 and HGNC:4803) or (HGNC:4801 and HGNC:4803 and HGNC:88) or (HGNC:4801 and HGNC:4803 and HGNC:89) or (HGNC:4801 and HGNC:4803 and HGNC:92)

522. FAOXC141 5Em (FAOXC141_5Em)
   coenzyme A(4-) + FAD + H2O + NAD(1-) + c141 5Ecoa m => acetyl-CoA(4-) + FADH2(2-) + H+ + NADH(2-) + c121 3Ecoa m  (mitochondrion)
   Genes: (HGNC:21497 and HGNC:4801 and HGNC:4803) or (HGNC:4801 and HGNC:4803 and HGNC:88) or (HGNC:4801 and HGNC:4803 and HGNC:89) or (HGNC:4801 and HGNC:4803 and HGNC:92)

523. FAOXC121 3Em (FAOXC121_3Em)
   coenzyme A(4-) + H2O + NAD(1-) + c121 3Ecoa m => acetyl-CoA(4-) + decanoyl-CoA(4-) + H+ + NADH(2-)  (mitochondrion)
   Genes: (HGNC:14601 and HGNC:4801 and HGNC:4803) or (HGNC:2703 and HGNC:4801 and HGNC:4803)

524. FAOXC181 9Zm (FAOXC181_9Zm)
   coenzyme A(4-) + FAD + H2O + NAD(1-) + oleoyl-CoA(4-) => acetyl-CoA(4-) + FADH2(2-) + H+ + NADH(2-) + c161 7Zcoa m  (mitochondrion)
   Genes: (HGNC:21497 and HGNC:4801 and HGNC:4803) or (HGNC:4801 and HGNC:4803 and HGNC:88) or (HGNC:4801 and HGNC:4803 and HGNC:89) or (HGNC:4801 and HGNC:4803 and HGNC:92)

525. FAOXC161 7Zm (FAOXC161_7Zm)
   coenzyme A(4-) + FAD + H2O + NAD(1-) + c161 7Zcoa m => acetyl-CoA(4-) + FADH2(2-) + H+ + NADH(2-) + (5Z)-tetradecenoyl-CoA(4-)  (mitochondrion)
   Genes: (HGNC:21497 and HGNC:4801 and HGNC:4803) or (HGNC:4801 and HGNC:4803 and HGNC:88) or (HGNC:4801 and HGNC:4803 and HGNC:89) or (HGNC:4801 and HGNC:4803 and HGNC:92)

526. FAOXC141 5Zm (FAOXC141_5Zm)
   coenzyme A(4-) + FAD + H2O + NAD(1-) + (5Z)-tetradecenoyl-CoA(4-) => acetyl-CoA(4-) + FADH2(2-) + H+ + NADH(2-) + c121 3Zcoa m  (mitochondrion)
   Genes: (HGNC:21497 and HGNC:4801 and HGNC:4803) or (HGNC:4801 and HGNC:4803 and HGNC:88) or (HGNC:4801 and HGNC:4803 and HGNC:89) or (HGNC:4801 and HGNC:4803 and HGNC:92)